Chlamydia_trachomatis_D/UW-3/CX_SEED_model (yw595/SEED): Heme and Siroheme Biosynthesis
Organism: Chlamydia trachomatis
9 reactions and 8 genes.
The model file names no subsystems; reactions are grouped by the subsystem or pathway that their identifiers have in BiGG, VMH, KEGG or MetaCyc, so a group may be only a fragment of its pathway.

1. Uroporphyrinogen-III carboxy-lyase (rxn02288), EC 4.1.1.37
   4 H+ + UroporphyrinogenIII <-> 4 CO2 + CoproporphyrinogenIII  (cytosol)
   Genes: peg.764

2. coproporphyrinogen-III:S-adenosyl-L-methionine (rxn04704), EC 1.3.99.22
   2 S-Adenosyl-L-methionine + CoproporphyrinogenIII <-> 2 CO2 + 2 L-Methionine + ProtoporphyrinogenIX + 2 5'-Deoxyadenosine  (cytosol)
   Genes: peg.763

3. Protoporphyrinogen-IX:oxygen oxidoreductase (rxn02304), EC 1.3.3.4
   3 O2 + 2 ProtoporphyrinogenIX <-> 6 H2O + 2 Protoporphyrin  (cytosol)
   Genes: peg.762

4. Protoporphyrin ferro-lyase (rxn00224), EC 4.99.1.1
   Protoporphyrin + Fe2+ <-> Heme + 2 H+  (cytosol)
   Genes: peg.497

5. Uroporphyrinogen I carboxy-lyase (rxn03384), EC 4.1.1.37
   4 H+ + UroporphyrinogenI <-> 4 CO2 + CoproporphyrinogenI  (cytosol)
   Genes: peg.764

6. 5-Aminolevulinate hydro-lyase(adding 5-aminolevulinate and (rxn00029), EC 4.2.1.24
   2 5-Aminolevulinate -> 2 H2O + H+ + Porphobilinogen  (cytosol)
   Genes: peg.648

7. Porphobilinogen ammonia-lyase (polymerizing) (rxn00060), EC 4.3.1.8
   H2O + 4 Porphobilinogen -> 4 NH3 + Hydroxymethylbilane  (cytosol)
   Genes: peg.302

8. L-glutamate-semialdehyde: NADP+ (rxn06591), EC 1.2.1.70
   NADPH + H+ + L-Glutamyl-tRNA-Glu <-> NADP + L-Glutamate1-semialdehyde + tRNA-Glu  (cytosol)
   Genes: peg.679

9. (S)-4-Amino-5-oxopentanoate 4,5-aminomutase (rxn01629), EC 5.4.3.8
   5-Aminolevulinate <-> L-Glutamate1-semialdehyde  (cytosol)
   Genes: peg.212